Carbon fixation pathways in prokaryotes in Anaerococcus prevotii (strain ATCC 9321 / DSM 20548 / JCM 6508 / PC1)
Subsystem of Path2Models BMID000000141722, a genome-scale metabolic model of Anaerococcus prevotii (strain ATCC 9321 / DSM 20548 / JCM 6508 / PC1). It holds 19 reactions and 32 genes.
The model assigns no subsystems; reactions are grouped by the KEGG pathway of their KEGG reaction, so a group may be only a fragment of its pathway. Arrows are two-way because the pipeline did not curate directions.

1. isocitrate hydro-lyase (cis-aconitate-forming), EC 4.2.1.3
   H2O + cis-aconitate(3-) <=> isocitrate(3-)  (intracellular)
   Genes: Apre_1102

2. Isocitrate:NADP+ oxidoreductase (decarboxylating), EC 1.1.1.42
   CO(2) + 2-oxoglutarate + NADPH <=> NADP(+) + isocitrate(3-)  (intracellular)
   Genes: Apre_1101

3. 5,10-methylenetetrahydrofolate:NADP+ oxidoreductase, EC 1.5.1.5
   (6R)-5,10-methylenetetrahydrofolate + NADP(+) <=> (6R)-5,10-methenyltetrahydrofolate + NADPH  (intracellular)
   Genes: Apre_1131 or MetaCyc_GI6D_1171_MONOMER or MetaCyc_GI6D_1151_MONOMER

4. 5,10-Methenyltetrahydrofolate 5-hydrolase (decyclizing), EC 3.5.4.9, 6.3.4.3
   H2O + (6R)-5,10-methenyltetrahydrofolate <=> H(+) + 10-formyltetrahydrofolate(2-)  (intracellular)
   Genes: Apre_1131 or MetaCyc_GI6D_1171_MONOMER

5. Formate:tetrahydrofolate ligase (ADP-forming), EC 3.5.4.9, 6.3.4.3
   ATP + formate + (6S)-5,6,7,8-tetrahydrofolate <=> 10-formyltetrahydrofolate(2-) + ADP + phosphate  (intracellular)
   Genes: Apre_1111 or Apre_1108 or Apre_1109 or MetaCyc_GI6D_1151_MONOMER

6. citrate hydro-lyase (cis-aconitate-forming), EC 4.2.1.3, 4.2.1.4
   H2O + cis-aconitate(3-) <=> citrate  (intracellular)
   Genes: Apre_1102 or MetaCyc_GI6D_1142_MONOMER

7. acetyl-CoA:oxaloacetate C-acetyltransferase [(pro-S)-carboxymethyl-forming, ADP-phosphorylating], EC 2.3.3.8, 4.1.3.6
   CoA + citrate + ATP <=> acetyl-CoA(4-) + oxaloacetate + ADP + phosphate  (intracellular)
   Genes: Apre_1100

8. Acetyl-CoA:acetyl-CoA C-acetyltransferase, EC 2.3.1.16, 2.3.1.9
   CoA + acetoacetyl-CoA(4-) <=> 2 acetyl-CoA(4-)  (intracellular)
   Genes: Apre_1351

9. acetyl-CoA:phosphate acetyltransferase, EC 2.3.1.8
   CoA + acetyl phosphate(2-) <=> acetyl-CoA(4-) + phosphate  (intracellular)
   Genes: Apre_1724 or MetaCyc_GI6D_1789_MONOMER

10. pyruvate:ferredoxin 2-oxidoreductase (CoA-acetylating), EC 1.2.7.-, 1.2.7.1
   H(+) + CO(2) + reduced ferredoxin + acetyl-CoA(4-) <=> CoA + oxidized ferredoxin + pyruvate  (intracellular)
   Genes: Apre_1042 or MetaCyc_GI6D_1082_MONOMER or MetaCyc_GI6D_1103_MONOMER

11. ATP:pyruvate,phosphate phosphotransferase, EC 2.7.9.1
   pyruvate + ATP + phosphate <=> H(+) + diphosphate(3-) + AMP + phosphoenolpyruvate  (intracellular)
   Genes: Apre_1243 or MetaCyc_GI6D_1285_MONOMER

12. ATP:pyruvate,water phosphotransferase, EC 2.7.9.2
   H2O + pyruvate + ATP <=> 2 H(+) + AMP + phosphoenolpyruvate + phosphate  (intracellular)
   Genes: Apre_0677 or MetaCyc_GI6D_1285_MONOMER

13. (S)-malate:NAD+ oxidoreductase, EC 1.1.1.299, 1.1.1.37, 1.1.1.38
   H(+) + NADH(2-) + oxaloacetate <=> NAD(+) + (S)-malate  (intracellular)
   Genes: MetaCyc_GI6D_1146_MONOMER

14. (S)-malate hydro-lyase (fumarate-forming), EC 4.2.1.2
   H2O + fumarate(2-) <=> (S)-malate  (intracellular)
   Genes: Apre_0093 or MetaCyc_GI6D_97_MONOMER

15. (S)-3-Hydroxybutanoyl-CoA:NAD+ oxidoreductase, EC 1.1.1.157, 1.1.1.211, 1.1.1.35
   H(+) + NADH(2-) + acetoacetyl-CoA(4-) <=> (S)-3-hydroxybutanoyl-CoA(4-) + NAD(+)  (intracellular)
   Genes: Apre_1169 or Apre_1176 or Apre_1352

16. (S)-3-Hydroxybutanoyl-CoA hydro-lyase, EC 4.2.1.-, 4.2.1.116, 4.2.1.17, 4.2.1.55
   H2O + crotonoyl-CoA(4-) <=> (S)-3-hydroxybutanoyl-CoA(4-)  (intracellular)
   Genes: Apre_1353 or MetaCyc_GI6D_1139_MONOMER or MetaCyc_GI6D_1414_MONOMER

17. 5-methyltetrahydrofolate:NAD+ oxidoreductase, EC 1.5.1.20
   H(+) + NADH(2-) + (6R)-5,10-methylenetetrahydrofolate <=> 5-methyltetrahydrofolate(2-) + NAD(+)  (intracellular)

18. ATP:acetate phosphotransferase, EC 2.7.2.1, 2.7.2.15
   acetyl phosphate(2-) + ADP <=> acetate + ATP  (intracellular)
   Genes: Apre_0655 or MetaCyc_GI6D_689_MONOMER

19. Succinate:(acceptor) oxidoreductase, EC 1.3.5.1, 1.3.99.1
   H(+) + succinate(2-) + FAD <=> H(+) + FADH2 + fumarate(2-)  (intracellular)
   Genes: Apre_0138 or Apre_0378

Genes: Apre_0093, MetaCyc_GI6D_97_MONOMER, Apre_1102, MetaCyc_GI6D_1142_MONOMER, Apre_1351, Apre_1724, MetaCyc_GI6D_1789_MONOMER, Apre_0655, MetaCyc_GI6D_689_MONOMER, Apre_1243, MetaCyc_GI6D_1285_MONOMER, Apre_0138, Apre_0378, Apre_1131, MetaCyc_GI6D_1171_MONOMER, MetaCyc_GI6D_1151_MONOMER, Apre_1111, Apre_1108, Apre_1109, Apre_1169, Apre_1176, Apre_1352, Apre_1100, Apre_0677, Apre_1101, Apre_1042, MetaCyc_GI6D_1082_MONOMER, MetaCyc_GI6D_1103_MONOMER, Apre_1353, MetaCyc_GI6D_1139_MONOMER, MetaCyc_GI6D_1414_MONOMER, MetaCyc_GI6D_1146_MONOMER